One subsystem of 2015_07_20_model (marichards/methanococcus), a genome-scale metabolic model of an organism or community that the file does not name: 9 reactions and 8 genes.

1. N2-Acetyl-L-ornithine:2-oxoglutarate aminotransferase, EC 2.6.1.11
   2-Oxoglutarate + N-Acetylornithine <=> L-Glutamate + 2-Acetamido-5-oxopentanoate  (cytosol)
   Genes: mmp1101

2. Acetyl-CoA:L-glutamate N-acetyltransferase, EC 2.3.1.1
   Acetyl-CoA + L-Glutamate => H + CoA + N-Acetyl-L-glutamate  (cytosol)
   Genes: mmp0897

3. N2-Acetyl-L-ornithine:L-glutamate N-acetyltransferase, EC 2.3.1.35
   L-Glutamate + N-Acetylornithine <=> N-Acetyl-L-glutamate + Ornithine  (cytosol)
   Genes: mmp0897

4. ATP:N-acetyl-L-glutamate 5-phosphotransferase, EC 2.7.2.8
   H + ATP + N-Acetyl-L-glutamate <=> ADP + n-acetylglutamyl-phosphate  (cytosol)
   Genes: mmp0063

5. N-Acetyl-L-glutamate-5-semialdehyde:NADP+ 5-oxidoreductase, EC 1.2.1.38
   NADPH + n-acetylglutamyl-phosphate => NADP + Phosphate + 2-Acetamido-5-oxopentanoate  (cytosol)
   Genes: mmp0116

6. Carbamoyl-phosphate:L-ornithine carbamoyltransferase, EC 2.1.3.3
   Carbamoylphosphate + Ornithine => 2 H + Phosphate + Citrulline  (cytosol)
   Genes: mmp0553

7. L-Citrulline:L-aspartate ligase (AMP-forming), EC 6.3.4.5
   ATP + L-Aspartate + Citrulline <=> L-Argininosuccinate + PPi + AMP  (cytosol)
   Genes: mmp0073

8. N-(L-Argininosuccinate) arginie-lyase, EC 4.3.2.1
   L-Argininosuccinate <=> Fumarate + L-Arginine  (cytosol)
   Genes: mmp0013

9. N2-Acetyl-L-ornithine amidohydrolase, EC 3.5.1.14, 3.5.1.16
   H2O + N-Acetylornithine <=> Acetate + Ornithine  (cytosol)
   Genes: mmp1398

Subsystem: Arginine Biosynthesis